Biotin metabolism in Campylobacter jejuni subsp jejuni 129 258
Subsystem of AGORA2 Campylobacter jejuni subsp jejuni 129 258, a genome-scale metabolic model of Campylobacter jejuni subsp jejuni 129 258, version 2.01. It holds 15 reactions and 6 genes.

reaction | equation | compartment | EC | gene rule | PMID
AOXSr: 8-amino-7-oxononanoate synthase | L-alanine + H+ + Pimeloyl-CoA <=> 8-Amino-7-oxononanoate + CO2 + CoA | cytosol | 2.3.1.47 | - | -
AMAOTr: adenosylmethionine-8-amino-7-oxononanoate transaminase | 8-Amino-7-oxononanoate + S-Adenosyl-L-methionine <=> S-Adenosyl-4-methylthio-2-oxobutanoate + 7,8-Diaminononanoate | cytosol | 2.6.1.62 | 889213.3.46.peg | -
DBTS: dethiobiotin synthase | ATP + CO2 + 7,8-Diaminononanoate => ADP + Dethiobiotin + 3 H+ + phosphate | cytosol | 6.3.3.3 | 889213.3.47.peg | -
BTS4: Biotin synthase | S-Adenosyl-L-methionine + Dethiobiotin + Sulfur => Biotin + 5-Deoxyadenosine + H+ + L-methionine | cytosol | 2.8.1.6 | 889213.3.1361.peg | -
BTNCLi: biotin-carboxyl-carrier-protein:carbon-dioxide ligase (ADP-forming) | Holocarboxylase (biotin covalent bound to Lys residue of apoC) + ATP + Bicarbonate => ADP + Carboxybiotin-carboxyl-carrier protein + H+ + phosphate | cytosol | - | CJE1_RS04085 and unknown genes and CJE1_RS04080 | -
MALCOAMT: Malonyl-CoA methyltransferase BioC | S-Adenosyl-L-methionine + Malonyl-CoA => S-Adenosyl-L-homocysteine + Malonyl-CoA methyl ester | cytosol | 2.1.1.197 | - | -
MALCOACD: Malonyl-CoA condensation catalyzed by FabH | H+ + Malonyl-[acyl-carrier protein] + Malonyl-CoA methyl ester => 3-ketoglutaryl-ACP methyl ester + CO2 + CoA | cytosol | - | - | -
3OAACPR1: 3-ketoacyl-ACP-reductase (FabG) | 3-ketoglutaryl-ACP methyl ester + H+ + NADPH => 3-hydroxyglutaryl-ACP methyl ester + NADP+ | cytosol | - | - | -
3HACPR1: 3-hydroxyacyl-ACP-dehydratase (FabZ) | 3-hydroxyglutaryl-ACP methyl ester => Enoylglutaryl-ACP methyl ester + H2O | cytosol | - | - | -
EACPR1: Enoyl-ACP-reductase (FabI) | Enoylglutaryl-ACP methyl ester + H+ + NADPH => Glutaryl-ACP methyl ester + NADP+ | cytosol | - | - | -
GACPCD: Glutaryl-ACP condensation catalyzed by FabB or FabF | Glutaryl-ACP methyl ester + H+ + Malonyl-[acyl-carrier protein] => 3-ketopimeloyl-ACP methyl ester + acyl carrier protein + CO2 | cytosol | - | - | -
3OAACPR2: 3-ketoacyl-ACP-reductase (FabG) | 3-ketopimeloyl-ACP methyl ester + H+ + NADPH => 3-hydroxypimeloyl-ACP methyl ester + NADP+ | cytosol | - | - | -
3HACPR2: 3-hydroxyacyl-ACP-dehydratase (FabZ) | 3-hydroxypimeloyl-ACP methyl ester => Enoylpimeloyl-ACP methyl ester + H2O | cytosol | - | - | -
EACPR2: Enoyl-ACP-reductase (FabI) | Enoylpimeloyl-ACP methyl ester + H+ + NADPH => NADP+ + Pimeloyl-ACP methyl ester | cytosol | - | - | -
PMACPME: Cleavage of ester from pimeloyl-ACP methyl ester (BioH) | H2O + Pimeloyl-ACP methyl ester => H+ + methanol + Pimeloyl-ACP | cytosol | 3.1.1.85 | 889213.3.44_7.peg | -